AGORA2 Enterococcus faecalis B1532: Fatty acid synthesis
Organism: Enterococcus faecalis B1532
109 reactions and 6 genes.

1. 2-methylpropionyl-ACPmalonyl-[acyl-carrier-protein] C-acyltransferase (decarboxylating), EC 2.3.1.41
   2-methylpropionyl-ACP,isobutyryl-ACP + proton + Malonyl-[acyl-carrier protein] => 4-methyl-3-oxo-pentanoyl-ACP + acyl carrier protein + Carbon dioxide  (cytosol)
   Genes: S97_RS17500 and (S97_RS17475 or S97_RS05370)
   MetaNetX MNXR47568

2. 4-methyl-3-oxo-pentanoyl-ACPNADP+ oxidoreductase, EC 1.1.1.100
   4-methyl-3-oxo-pentanoyl-ACP + proton + Nicotinamide adenine dinucleotide phosphate - reduced <=> 4-methyl-3-hydroxy-pentanoyl-ACP + Nicotinamide adenine dinucleotide phosphate  (cytosol)
   Genes: S97_RS17480
   MetaNetX MNXR27684

3. 3-methylbutanoyl-ACPmalonyl-[acyl-carrier-protein] C-acyltransferase (decarboxylating), EC 2.3.1.41
   3-methylbutanoyl-ACP,isovaleryl-ACP + proton + Malonyl-[acyl-carrier protein] => 5-methyl-3-oxo-hexanoyl-ACP + acyl carrier protein + Carbon dioxide  (cytosol)
   Genes: (S97_RS17475 or S97_RS05370) and S97_RS17500
   MetaNetX MNXR47561

4. 5-methyl-3-oxo-hexanoyl-ACPNADP+ oxidoreductase, EC 1.1.1.100
   5-methyl-3-oxo-hexanoyl-ACP + proton + Nicotinamide adenine dinucleotide phosphate - reduced <=> 5-methyl-3-hydroxy-hexanoyl-ACP + Nicotinamide adenine dinucleotide phosphate  (cytosol)
   Genes: S97_RS17480
   MetaNetX MNXR27659

5. 5-methyl-3-hydroxy-hexanoyl-ACP hydro-lyase, EC 4.2.1.59
   5-methyl-3-hydroxy-hexanoyl-ACP => 5-methyl-trans-hex-2-enoyl-ACP + Water  (cytosol)
   MetaNetX MNXR27660

6. 5-methyl-trans-hex-2-enoyl-ACPNAD+ oxidoreductase (A-specific), EC 1.3.1.9
   5-methyl-trans-hex-2-enoyl-ACP + proton + Nicotinamide adenine dinucleotide - reduced => 5-methyl-hexanoyl-ACP + Nicotinamide adenine dinucleotide  (cytosol)
   Genes: S97_RS05365
   MetaNetX MNXR27713

7. 5-methyl-hexanoyl-ACPmalonyl-[acyl-carrier-protein] C-acyltransferase (decarboxylating), EC 2.3.1.41
   5-methyl-hexanoyl-ACP + proton + Malonyl-[acyl-carrier protein] => 7-methyl-3-oxo-octanoyl-ACP + acyl carrier protein + Carbon dioxide  (cytosol)
   Genes: (S97_RS17475 or S97_RS05370) and S97_RS17500
   MetaNetX MNXR47562

8. 7-methyl-3-oxo-octanoyl-ACPNADP+ oxidoreductase, EC 1.1.1.100
   7-methyl-3-oxo-octanoyl-ACP + proton + Nicotinamide adenine dinucleotide phosphate - reduced <=> 7-methyl-3-hydroxy-octanoyl-ACP + Nicotinamide adenine dinucleotide phosphate  (cytosol)
   Genes: S97_RS17480
   MetaNetX MNXR27663

9. 7-methyl-3-hydroxy-octanoyl-ACP hydro-lyase, EC 4.2.1.59
   7-methyl-3-hydroxy-octanoyl-ACP => 7-methyl-trans-oct-2-enoyl-ACP + Water  (cytosol)
   MetaNetX MNXR27664

10. 7-methyl-trans-oct-2-enoyl-ACPNAD+ oxidoreductase (A-specific), EC 1.3.1.9
   7-methyl-trans-oct-2-enoyl-ACP + proton + Nicotinamide adenine dinucleotide - reduced => 7-methyl-octanoyl-ACP + Nicotinamide adenine dinucleotide  (cytosol)
   Genes: S97_RS05365
   MetaNetX MNXR27714

11. 7-methyl-octanoyl-ACPmalonyl-[acyl-carrier-protein] C-acyltransferase (decarboxylating), EC 2.3.1.41
   7-methyl-octanoyl-ACP + proton + Malonyl-[acyl-carrier protein] => 9-methyl-3-oxo-decanoyl-ACP + acyl carrier protein + Carbon dioxide  (cytosol)
   Genes: S97_RS17500 and (S97_RS17475 or S97_RS05370)
   MetaNetX MNXR47563

12. 9-methyl-3-oxo-decanoyl-ACPNADP+ oxidoreductase, EC 1.1.1.100
   9-methyl-3-oxo-decanoyl-ACP + proton + Nicotinamide adenine dinucleotide phosphate - reduced <=> 9-methyl-3-hydroxy-decanoyl-ACP + Nicotinamide adenine dinucleotide phosphate  (cytosol)
   Genes: S97_RS17480
   MetaNetX MNXR27667

13. 9-methyl-3-hydroxy-decanoyl-ACP hydro-lyase, EC 4.2.1.59
   9-methyl-3-hydroxy-decanoyl-ACP => 9-methyl-trans-dec-2-enoyl-ACP + Water  (cytosol)
   MetaNetX MNXR27668

14. 9-methyl-trans-dec-2-enoyl-ACPNAD+ oxidoreductase (A-specific), EC 1.3.1.9
   9-methyl-trans-dec-2-enoyl-ACP + proton + Nicotinamide adenine dinucleotide - reduced => 9-methyl-decanoyl-ACP + Nicotinamide adenine dinucleotide  (cytosol)
   Genes: S97_RS05365
   MetaNetX MNXR27715

15. 9-methyl-decanoyl-ACPmalonyl-[acyl-carrier-protein] C-acyltransferase (decarboxylating), EC 2.3.1.41
   9-methyl-decanoyl-ACP + proton + Malonyl-[acyl-carrier protein] => 11-methyl-3-oxo-dodecanoyl-ACP + acyl carrier protein + Carbon dioxide  (cytosol)
   Genes: S97_RS17500 and (S97_RS17475 or S97_RS05370)
   MetaNetX MNXR47564

16. 11-methyl-3-oxo-dodecanoyl-ACPNADP+ oxidoreductase, EC 1.1.1.100
   11-methyl-3-oxo-dodecanoyl-ACP + proton + Nicotinamide adenine dinucleotide phosphate - reduced <=> 11-methyl-3-hydroxy-dodecanoyl-ACP + Nicotinamide adenine dinucleotide phosphate  (cytosol)
   Genes: S97_RS17480
   MetaNetX MNXR27671

17. 11-methyl-3-hydroxy-dodecanoyl-ACP hydro-lyase, EC 4.2.1.59
   11-methyl-3-hydroxy-dodecanoyl-ACP => 11-methyl-trans-dodec-2-enoyl-ACP + Water  (cytosol)
   MetaNetX MNXR27672

18. 11-methyl-trans-dodec-2-enoyl-ACPNAD+ oxidoreductase (A-specific), EC 1.3.1.9
   11-methyl-trans-dodec-2-enoyl-ACP + proton + Nicotinamide adenine dinucleotide - reduced => 11-methyl-dodecanoyl-ACP + Nicotinamide adenine dinucleotide  (cytosol)
   Genes: S97_RS05365
   MetaNetX MNXR27716

19. 11-methyl-dodecanoyl-ACPmalonyl-[acyl-carrier-protein] C-acyltransferase (decarboxylating), EC 2.3.1.41
   11-methyl-dodecanoyl-ACP + proton + Malonyl-[acyl-carrier protein] => 13-methyl-3-oxo-tetra-decanoyl-ACP + acyl carrier protein + Carbon dioxide  (cytosol)
   Genes: (S97_RS17475 or S97_RS05370) and S97_RS17500
   MetaNetX MNXR47565

20. 13-methyl-3-oxo-tetra-decanoyl-ACPNADP+ oxidoreductase, EC 1.1.1.100
   13-methyl-3-oxo-tetra-decanoyl-ACP + proton + Nicotinamide adenine dinucleotide phosphate - reduced <=> 13-methyl-3-hydroxy-tetra-decanoyl-ACP + Nicotinamide adenine dinucleotide phosphate  (cytosol)
   Genes: S97_RS17480
   MetaNetX MNXR27675

21. 13-methyl-3-hydroxy-tetra-decanoyl-ACP hydro-lyase, EC 4.2.1.59
   13-methyl-3-hydroxy-tetra-decanoyl-ACP => 13-methyl-trans-tetra-dec-2-enoyl-ACP + Water  (cytosol)
   MetaNetX MNXR27676

22. 13-methyl-trans-tetra-dec-2-enoyl-ACPNAD+ oxidoreductase (A-specific), EC 1.3.1.9
   13-methyl-trans-tetra-dec-2-enoyl-ACP + proton + Nicotinamide adenine dinucleotide - reduced => 13-methyl-tetra-decanoyl-ACP + Nicotinamide adenine dinucleotide  (cytosol)
   Genes: S97_RS05365
   MetaNetX MNXR27717

23. 13-methyl-tetra-decanoyl-ACPmalonyl-[acyl-carrier-protein] C-acyltransferase (decarboxylating), EC 2.3.1.41
   13-methyl-tetra-decanoyl-ACP + proton + Malonyl-[acyl-carrier protein] => 15-methyl-3-oxo-hexa-decanoyl-ACP + acyl carrier protein + Carbon dioxide  (cytosol)
   Genes: (S97_RS05370 or S97_RS17475) and S97_RS17500
   MetaNetX MNXR47566

24. 15-methyl-3-oxo-hexa-decanoyl-ACPNADP+ oxidoreductase, EC 1.1.1.100
   15-methyl-3-oxo-hexa-decanoyl-ACP + proton + Nicotinamide adenine dinucleotide phosphate - reduced <=> 15-methyl-3-hydroxy-hexa-decanoyl-ACP + Nicotinamide adenine dinucleotide phosphate  (cytosol)
   Genes: S97_RS17480
   MetaNetX MNXR27679

25. 15-methyl-3-hydroxy-hexa-decanoyl-ACP hydro-lyase, EC 4.2.1.59
   15-methyl-3-hydroxy-hexa-decanoyl-ACP => 15-methyl-trans-hexa-dec-2-enoyl-ACP + Water  (cytosol)
   MetaNetX MNXR27680

26. 15-methyl-trans-hexa-dec-2-enoyl-ACPNAD+ oxidoreductase (A-specific), EC 1.3.1.9
   15-methyl-trans-hexa-dec-2-enoyl-ACP + proton + Nicotinamide adenine dinucleotide - reduced => 15-methyl-hexa-decanoyl-ACP + Nicotinamide adenine dinucleotide  (cytosol)
   Genes: S97_RS05365
   MetaNetX MNXR27718

27. 4-methyl-3-oxo-hexanoyl-ACPmalonyl-[acyl-carrier-protein] C-acyltransferase (decarboxylating), EC 2.3.1.41
   2-methylbutanoyl-ACP,2-methylbutyryl-ACP + proton + Malonyl-[acyl-carrier protein] => 4-methyl-3-oxo-hexanoyl-ACP + acyl carrier protein + Carbon dioxide  (cytosol)
   Genes: (S97_RS17475 or S97_RS05370) and S97_RS17500
   MetaNetX MNXR47554

28. 4-methyl-3-oxo-hexanoyl-ACPNADP+ oxidoreductase, EC 1.1.1.100
   4-methyl-3-oxo-hexanoyl-ACP + proton + Nicotinamide adenine dinucleotide phosphate - reduced <=> 4-methyl-3-hydroxy-hexanoyl-ACP + Nicotinamide adenine dinucleotide phosphate  (cytosol)
   Genes: S97_RS17480
   MetaNetX MNXR27634

29. 4-methyl-3-hydroxy-hexanoyl-ACP hydro-lyase, EC 4.2.1.59
   4-methyl-3-hydroxy-hexanoyl-ACP => 4-methyl-trans-hex-2-enoyl-ACP + Water  (cytosol)
   MetaNetX MNXR27635

30. 4-methyl-trans-hex-2-enoyl-ACPNAD+ oxidoreductase (A-specific), EC 1.3.1.9
   4-methyl-trans-hex-2-enoyl-ACP + proton + Nicotinamide adenine dinucleotide - reduced => 4-methyl-hexanoyl-ACP + Nicotinamide adenine dinucleotide  (cytosol)
   Genes: S97_RS05365
   MetaNetX MNXR27707

31. 4-methyl-hexanoyl-ACPmalonyl-[acyl-carrier-protein] C-acyltransferase (decarboxylating), EC 2.3.1.41
   4-methyl-hexanoyl-ACP + proton + Malonyl-[acyl-carrier protein] => 6-methyl-3-oxo-octanoyl-ACP + acyl carrier protein + Carbon dioxide  (cytosol)
   Genes: (S97_RS17475 or S97_RS05370) and S97_RS17500
   MetaNetX MNXR47555

32. 6-methyl-3-oxo-octanoyl-ACPNADP+ oxidoreductase, EC 1.1.1.100
   6-methyl-3-oxo-octanoyl-ACP + proton + Nicotinamide adenine dinucleotide phosphate - reduced <=> 6-methyl-3-hydroxy-octanoyl-ACP + Nicotinamide adenine dinucleotide phosphate  (cytosol)
   Genes: S97_RS17480
   MetaNetX MNXR27638

33. 6-methyl-3-hydroxy-octanoyl-ACP hydro-lyase, EC 4.2.1.59
   6-methyl-3-hydroxy-octanoyl-ACP => 6-methyl-trans-oct-2-enoyl-ACP + Water  (cytosol)
   MetaNetX MNXR27639

34. 6-methyl-trans-oct-2-enoyl-ACPNAD+ oxidoreductase (A-specific), EC 1.3.1.9
   6-methyl-trans-oct-2-enoyl-ACP + proton + Nicotinamide adenine dinucleotide - reduced => 6-methyl-octanoyl-ACP + Nicotinamide adenine dinucleotide  (cytosol)
   Genes: S97_RS05365
   MetaNetX MNXR27708

35. 6-methyl-octanoyl-ACPmalonyl-[acyl-carrier-protein] C-acyltransferase (decarboxylating), EC 2.3.1.41
   6-methyl-octanoyl-ACP + proton + Malonyl-[acyl-carrier protein] => 8-methyl-3-oxo-decanoyl-ACP + acyl carrier protein + Carbon dioxide  (cytosol)
   Genes: S97_RS17500 and (S97_RS05370 or S97_RS17475)
   MetaNetX MNXR47556

36. 8-methyl-3-oxo-decanoyl-ACPNADP+ oxidoreductase, EC 1.1.1.100
   8-methyl-3-oxo-decanoyl-ACP + proton + Nicotinamide adenine dinucleotide phosphate - reduced <=> 8-methyl-3-hydroxy-decanoyl-ACP + Nicotinamide adenine dinucleotide phosphate  (cytosol)
   Genes: S97_RS17480
   MetaNetX MNXR27642

37. 8-methyl-3-hydroxy-decanoyl-ACP hydro-lyase, EC 4.2.1.59
   8-methyl-3-hydroxy-decanoyl-ACP => 8-methyl-trans-dec-2-enoyl-ACP + Water  (cytosol)
   MetaNetX MNXR27643

38. 8-methyl-trans-dec-2-enoyl-ACPNAD+ oxidoreductase (A-specific), EC 1.3.1.9
   8-methyl-trans-dec-2-enoyl-ACP + proton + Nicotinamide adenine dinucleotide - reduced => 8-methyl-decanoyl-ACP + Nicotinamide adenine dinucleotide  (cytosol)
   Genes: S97_RS05365
   MetaNetX MNXR27709

39. 8-methyl-decanoyl-ACPmalonyl-[acyl-carrier-protein] C-acyltransferase (decarboxylating), EC 2.3.1.41
   8-methyl-decanoyl-ACP + proton + Malonyl-[acyl-carrier protein] => 10-methyl-3-oxo-dodecanoyl-ACP + acyl carrier protein + Carbon dioxide  (cytosol)
   Genes: (S97_RS17475 or S97_RS05370) and S97_RS17500
   MetaNetX MNXR47557

40. 10-methyl-3-oxo-dodecanoyl-ACPNADP+ oxidoreductase, EC 1.1.1.100
   10-methyl-3-oxo-dodecanoyl-ACP + proton + Nicotinamide adenine dinucleotide phosphate - reduced <=> 10-methyl-3-hydroxy-dodecanoyl-ACP + Nicotinamide adenine dinucleotide phosphate  (cytosol)
   Genes: S97_RS17480
   MetaNetX MNXR27646

41. 10-methyl-3-hydroxy-dodecanoyl-ACP hydro-lyase, EC 4.2.1.59
   10-methyl-3-hydroxy-dodecanoyl-ACP => 10-methyl-trans-dodec-2-enoyl-ACP + Water  (cytosol)
   MetaNetX MNXR27647

42. 10-methyl-trans-dodec-2-enoyl-ACPNAD+ oxidoreductase (A-specific), EC 1.3.1.9
   10-methyl-trans-dodec-2-enoyl-ACP + proton + Nicotinamide adenine dinucleotide - reduced => 10-methyl-dodecanoyl-ACP + Nicotinamide adenine dinucleotide  (cytosol)
   Genes: S97_RS05365
   MetaNetX MNXR27710

43. 10-methyl-dodecanoyl-ACPmalonyl-[acyl-carrier-protein] C-acyltransferase (decarboxylating), EC 2.3.1.41
   10-methyl-dodecanoyl-ACP + proton + Malonyl-[acyl-carrier protein] => 12-methyl-3-oxo-tetra-decanoyl-ACP + acyl carrier protein + Carbon dioxide  (cytosol)
   Genes: S97_RS17500 and (S97_RS17475 or S97_RS05370)
   MetaNetX MNXR47558

44. 12-methyl-3-oxo-tetra-decanoyl-ACPNADP+ oxidoreductase, EC 1.1.1.100
   12-methyl-3-oxo-tetra-decanoyl-ACP + proton + Nicotinamide adenine dinucleotide phosphate - reduced <=> 12-methyl-3-hydroxy-tetra-decanoyl-ACP + Nicotinamide adenine dinucleotide phosphate  (cytosol)
   Genes: S97_RS17480
   MetaNetX MNXR27650

45. 12-methyl-3-hydroxy-tetra-decanoyl-ACP hydro-lyase, EC 4.2.1.59
   12-methyl-3-hydroxy-tetra-decanoyl-ACP => 12-methyl-trans-tetra-dec-2-enoyl-ACP + Water  (cytosol)
   MetaNetX MNXR27651

46. 12-methyl-trans-tetra-dec-2-enoyl-ACPNAD+ oxidoreductase (A-specific), EC 1.3.1.9
   12-methyl-trans-tetra-dec-2-enoyl-ACP + proton + Nicotinamide adenine dinucleotide - reduced => 12-methyl-tetra-decanoyl-ACP + Nicotinamide adenine dinucleotide  (cytosol)
   Genes: S97_RS05365
   MetaNetX MNXR27711

47. 12-methyl-tetra-decanoyl-ACPmalonyl-[acyl-carrier-protein] C-acyltransferase (decarboxylating), EC 2.3.1.41
   12-methyl-tetra-decanoyl-ACP + proton + Malonyl-[acyl-carrier protein] => 14-methyl-3-oxo-hexa-decanoyl-ACP + acyl carrier protein + Carbon dioxide  (cytosol)
   Genes: S97_RS17500 and (S97_RS17475 or S97_RS05370)
   MetaNetX MNXR47559

48. 14-methyl-3-oxo-hexa-decanoyl-ACPNADP+ oxidoreductase, EC 1.1.1.100
   14-methyl-3-oxo-hexa-decanoyl-ACP + proton + Nicotinamide adenine dinucleotide phosphate - reduced <=> 14-methyl-3-hydroxy-hexa-decanoyl-ACP + Nicotinamide adenine dinucleotide phosphate  (cytosol)
   Genes: S97_RS17480
   MetaNetX MNXR27654

49. 14-methyl-3-hydroxy-hexa-decanoyl-ACP hydro-lyase, EC 4.2.1.59
   14-methyl-3-hydroxy-hexa-decanoyl-ACP => 14-methyl-trans-hexa-dec-2-enoyl-ACP + Water  (cytosol)
   MetaNetX MNXR27655

50. 14-methyl-trans-hexa-dec-2-enoyl-ACPNAD+ oxidoreductase (A-specific), EC 1.3.1.9
   14-methyl-trans-hexa-dec-2-enoyl-ACP + proton + Nicotinamide adenine dinucleotide - reduced => 14-methyl-hexa-decanoyl-ACP + Nicotinamide adenine dinucleotide  (cytosol)
   Genes: S97_RS05365
   MetaNetX MNXR27712

51. 10-methyl-trans-undec-2-enoyl-ACPNAD+ oxidoreductase (A-specific), EC 1.3.1.9
   10-methyl-trans-undec-2-enoyl-ACP + proton + Nicotinamide adenine dinucleotide - reduced => 10-methyl-undecanoyl-ACP + Nicotinamide adenine dinucleotide  (cytosol)
   Genes: S97_RS05365
   MetaNetX MNXR27722

52. 10-methyl-undecanoyl-ACPmalonyl-[acyl-carrier-protein] C-acyltransferase (decarboxylating), EC 2.3.1.41
   10-methyl-undecanoyl-ACP + proton + Malonyl-[acyl-carrier protein] => 12-methyl-3-oxo-tridecanoyl-ACP + acyl carrier protein + Carbon dioxide  (cytosol)
   Genes: (S97_RS05370 or S97_RS17475) and S97_RS17500
   MetaNetX MNXR47572

53. 12-methyl-3-oxo-tridecanoyl-ACPNADP+ oxidoreductase, EC 1.1.1.100
   12-methyl-3-oxo-tridecanoyl-ACP + proton + Nicotinamide adenine dinucleotide phosphate - reduced <=> 12-methyl-3-hydroxy-tridecanoyl-ACP + Nicotinamide adenine dinucleotide phosphate  (cytosol)
   Genes: S97_RS17480
   MetaNetX MNXR27700

54. 12-methyl-trans-tridec-2-enoyl-ACPNAD+ oxidoreductase (A-specific), EC 1.3.1.9
   12-methyl-trans-tridec-2-enoyl-ACP + proton + Nicotinamide adenine dinucleotide - reduced => 12-methyl-tridecanoyl-ACP + Nicotinamide adenine dinucleotide  (cytosol)
   Genes: S97_RS05365
   MetaNetX MNXR27723

55. 12-methyl-tridecanoyl-ACPmalonyl-[acyl-carrier-protein] C-acyltransferase (decarboxylating), EC 2.3.1.41
   12-methyl-tridecanoyl-ACP + proton + Malonyl-[acyl-carrier protein] => 14-methyl-3-oxo-pentadecanoyl-ACP + acyl carrier protein + Carbon dioxide  (cytosol)
   Genes: S97_RS17500 and (S97_RS05370 or S97_RS17475)
   MetaNetX MNXR47573

56. 14-methyl-3-oxo-pentadecanoyl-ACPNADP+ oxidoreductase, EC 1.1.1.100
   14-methyl-3-oxo-pentadecanoyl-ACP + proton + Nicotinamide adenine dinucleotide phosphate - reduced <=> 14-methyl-3-hydroxy-pentadecanoyl-ACP + Nicotinamide adenine dinucleotide phosphate  (cytosol)
   Genes: S97_RS17480
   MetaNetX MNXR27704

57. 14-methyl-trans-pentadec-2-enoyl-ACPNAD+ oxidoreductase (A-specific), EC 1.3.1.9
   14-methyl-trans-pentadec-2-enoyl-ACP + proton + Nicotinamide adenine dinucleotide - reduced => 14-methyl-pentadecanoyl-ACP + Nicotinamide adenine dinucleotide  (cytosol)
   Genes: S97_RS05365
   MetaNetX MNXR27724

58. 4-methyl-trans-pent-2-enoyl-ACPNAD+ oxidoreductase (A-specific), EC 1.3.1.9
   4-methyl-trans-pent-2-enoyl-ACP + proton + Nicotinamide adenine dinucleotide - reduced => 4-methyl-pentanoyl-ACP + Nicotinamide adenine dinucleotide  (cytosol)
   Genes: S97_RS05365
   MetaNetX MNXR27719

59. 4-methyl-pentanoyl-ACPmalonyl-[acyl-carrier-protein] C-acyltransferase (decarboxylating), EC 2.3.1.41
   4-methyl-pentanoyl-ACP + proton + Malonyl-[acyl-carrier protein] => 6-methyl-3-oxo-heptanoyl-ACP + acyl carrier protein + Carbon dioxide  (cytosol)
   Genes: (S97_RS05370 or S97_RS17475) and S97_RS17500
   MetaNetX MNXR47569

60. 6-methyl-3-oxo-heptanoyl-ACPNADP+ oxidoreductase, EC 1.1.1.100
   6-methyl-3-oxo-heptanoyl-ACP + proton + Nicotinamide adenine dinucleotide phosphate - reduced <=> 6-methyl-3-hydroxy-heptanoyl-ACP + Nicotinamide adenine dinucleotide phosphate  (cytosol)
   Genes: S97_RS17480
   MetaNetX MNXR27688

61. 6-methyl-trans-hept-2-enoyl-ACPNAD+ oxidoreductase (A-specific), EC 1.3.1.9
   6-methyl-trans-hept-2-enoyl-ACP + proton + Nicotinamide adenine dinucleotide - reduced => 6-methyl-heptanoyl-ACP + Nicotinamide adenine dinucleotide  (cytosol)
   Genes: S97_RS05365
   MetaNetX MNXR27720

62. 6-methyl-heptanoyl-ACPmalonyl-[acyl-carrier-protein] C-acyltransferase (decarboxylating), EC 2.3.1.41
   6-methyl-heptanoyl-ACP + proton + Malonyl-[acyl-carrier protein] => 8-methyl-3-oxo-nonanoyl-ACP + acyl carrier protein + Carbon dioxide  (cytosol)
   Genes: S97_RS17500 and (S97_RS17475 or S97_RS05370)
   MetaNetX MNXR47570

63. 8-methyl-3-oxo-nonanoyl-ACPNADP+ oxidoreductase, EC 1.1.1.100
   8-methyl-3-oxo-nonanoyl-ACP + proton + Nicotinamide adenine dinucleotide phosphate - reduced <=> 8-methyl-3-hydroxy-nonanoyl-ACP + Nicotinamide adenine dinucleotide phosphate  (cytosol)
   Genes: S97_RS17480
   MetaNetX MNXR27692

64. 8-methyl-trans-non-2-enoyl-ACPNAD+ oxidoreductase (A-specific), EC 1.3.1.9
   8-methyl-trans-non-2-enoyl-ACP + proton + Nicotinamide adenine dinucleotide - reduced => 8-methyl-nonanoyl-ACP + Nicotinamide adenine dinucleotide  (cytosol)
   Genes: S97_RS05365
   MetaNetX MNXR27721

65. 8-methyl-nonanoyl-ACPmalonyl-[acyl-carrier-protein] C-acyltransferase (decarboxylating), EC 2.3.1.41
   8-methyl-nonanoyl-ACP + proton + Malonyl-[acyl-carrier protein] => 10-methyl-3-oxo-undecanoyl-ACP + acyl carrier protein + Carbon dioxide  (cytosol)
   Genes: (S97_RS17475 or S97_RS05370) and S97_RS17500
   MetaNetX MNXR47571

66. 10-methyl-3-oxo-undecanoyl-ACPNADP+ oxidoreductase, EC 1.1.1.100
   10-methyl-3-oxo-undecanoyl-ACP + proton + Nicotinamide adenine dinucleotide phosphate - reduced <=> 10-methyl-3-hydroxy-undecanoyl-ACP + Nicotinamide adenine dinucleotide phosphate  (cytosol)
   Genes: S97_RS17480
   MetaNetX MNXR27696

67. Fatty-Acid- Coenzyme A Ligase (Tetradecanoate), EC 6.2.1.3
   ATP + Coenzyme A + tetradecanoate (n-C14:0) => AMP + Diphosphate + Tetradecanoyl-CoA (n-C14:0CoA)  (cytosol)
   Genes: S97_RS06180

68. C160 Fatty Acid Activation, EC 6.2.1.3
   ATP + Coenzyme A + Hexadecanoate (n-C16:0) => AMP + Palmitoyl-CoA (n-C16:0CoA) + Diphosphate  (cytosol)
   Genes: S97_RS06180

69. Fatty-Acid- Coenzyme A Ligase (Hexadecenoate)
   ATP + Coenzyme A + Hexadecenoate (n-C16:1) <=> AMP + Hexadecenoyl-CoA (n-C16:1CoA) + Diphosphate  (cytosol)
   Genes: S97_RS06180
   MetaNetX MNXR99156

70. C180 Fatty Acid Activation, EC 6.2.1.3
   ATP + Coenzyme A + octadecanoate (n-C18:0) => AMP + Diphosphate + Stearoyl-CoA (n-C18:0CoA)  (cytosol)
   Genes: S97_RS06180

71. C181 Fatty Acid Activation, EC 6.2.1.3
   ATP + Coenzyme A + octadecenoate (n-C18:1) => AMP + Octadecenoyl-CoA (n-C18:1CoA) + Diphosphate  (cytosol)
   Genes: S97_RS06180

72. fatty-acid--CoA ligase (ANTEISO15), EC 6.2.1.3
   ATP + Coenzyme A + Fatty acid (Anteiso-C15:0) <=> fa4coa,Anteiso-C15:0 CoA Anteisopentadecanoyl-CoA + AMP + Diphosphate  (cytosol)
   Genes: S97_RS06180
   MetaNetX MNXR27602

73. fatty-acid--CoA ligase (ANTEISO17), EC 6.2.1.3
   ATP + Coenzyme A + Fatty acid (Anteiso-C17:0) <=> fa12coa,Anteiso-C17:0 CoA Anteisoheptadecanoyl-CoA + AMP + Diphosphate  (cytosol)
   Genes: S97_RS06180
   MetaNetX MNXR27605

74. fatty-acid--CoA ligase (ISO14), EC 6.2.1.3
   ATP + Coenzyme A + Fatty acid (Iso-C14:0) <=> AMP + fa1coa,Iso-C14:0 CoA Isotetradecanoyl-CoA + Diphosphate  (cytosol)
   Genes: S97_RS06180
   MetaNetX MNXR27601

75. fatty-acid--CoA ligase (ISO15), EC 6.2.1.3
   ATP + Coenzyme A + Fatty acid (Iso-C15:0) <=> AMP + fa3coa,Iso-C15:0 CoA Isopentadecanoyl-CoA + Diphosphate  (cytosol)
   Genes: S97_RS06180
   MetaNetX MNXR27603

76. fatty-acid--CoA ligase (ISO16), EC 6.2.1.3
   ATP + Coenzyme A + Fatty acid (iso-C16:0) <=> AMP + fa6coa,Iso-C16:0 CoA Isohexadecanoyl-CoA + Diphosphate  (cytosol)
   Genes: S97_RS06180
   MetaNetX MNXR27604

77. fatty-acid--CoA ligase (ISO17), EC 6.2.1.3
   ATP + Coenzyme A + Fatty acid (Iso-C17:0) <=> AMP + fa11coa, Iso-C17:0 CoA Isoheptadecanoyl-CoA + Diphosphate  (cytosol)
   Genes: S97_RS06180
   MetaNetX MNXR27606

78. beta-ketoacyl-ACP synthase, EC 2.3.1.41
   Acetyl-ACP + proton + Malonyl-[acyl-carrier protein] => acyl carrier protein + Acetoacetyl-ACP + Carbon dioxide  (cytosol)
   Genes: (S97_RS17475 or S97_RS05370) and S97_RS17500
   MetaNetX MNXR83172

79. 3-oxoacyl-[acyl-carrier-protein] reductase (n-C4:0), EC 1.1.1.100
   Acetoacetyl-ACP + proton + Nicotinamide adenine dinucleotide phosphate - reduced <=> (3R)-3-Hydroxyacyl-[acyl-carrier protein] + Nicotinamide adenine dinucleotide phosphate  (cytosol)
   Genes: S97_RS17480
   MetaNetX MNXR74285

80. 3-hydroxyacyl-[acyl-carrier-protein] dehydratase (n-C4:0), EC 4.2.1.59
   (3R)-3-Hydroxyacyl-[acyl-carrier protein] => But-2-enoyl-[acyl-carrier protein] + Water  (cytosol)
   MetaNetX MNXR71008

81. enoyl-[acyl-carrier-protein] reductase (NADH) (n-C4:0), EC 1.3.1.9
   But-2-enoyl-[acyl-carrier protein] + proton + Nicotinamide adenine dinucleotide - reduced => Butyryl-ACP (n-C4:0ACP) + Nicotinamide adenine dinucleotide  (cytosol)
   Genes: S97_RS05365

82. 3-oxoacyl-[acyl-carrier-protein] synthase (n-C6:0), EC 2.3.1.41
   Butyryl-ACP (n-C4:0ACP) + proton + Malonyl-[acyl-carrier protein] => 3-Oxohexanoyl-[acyl-carrier protein] + acyl carrier protein + Carbon dioxide  (cytosol)
   Genes: S97_RS17500 and (S97_RS05370 or S97_RS17475)
   MetaNetX MNXR81385

83. 3-oxoacyl-[acyl-carrier-protein] reductase (n-C6:0), EC 1.1.1.100
   3-Oxohexanoyl-[acyl-carrier protein] + proton + Nicotinamide adenine dinucleotide phosphate - reduced <=> (R)-3-Hydroxyhexanoyl-[acyl-carrier protein] + Nicotinamide adenine dinucleotide phosphate  (cytosol)
   Genes: S97_RS17480
   MetaNetX MNXR68190

84. 3-hydroxyacyl-[acyl-carrier-protein] dehydratase (n-C6:0), EC 4.2.1.59
   (R)-3-Hydroxyhexanoyl-[acyl-carrier protein] => Water + trans-Hex-2-enoyl-[acyl-carrier protein]  (cytosol)
   MetaNetX MNXR68177

85. enoyl-[acyl-carrier-protein] reductase (NADH) (n-C6:0), EC 1.3.1.9
   proton + Nicotinamide adenine dinucleotide - reduced + trans-Hex-2-enoyl-[acyl-carrier protein] => Hexanoyl-ACP (n-C6:0ACP) + Nicotinamide adenine dinucleotide  (cytosol)
   Genes: S97_RS05365
   MetaNetX MNXR68780

86. 3-oxoacyl-[acyl-carrier-protein] synthase (n-C8:0), EC 2.3.1.41
   proton + Hexanoyl-ACP (n-C6:0ACP) + Malonyl-[acyl-carrier protein] => 3-Oxooctanoyl-[acyl-carrier protein] + acyl carrier protein + Carbon dioxide  (cytosol)
   Genes: (S97_RS17475 or S97_RS05370) and S97_RS17500
   MetaNetX MNXR81386

87. 3-oxoacyl-[acyl-carrier-protein] reductase (n-C8:0), EC 1.1.1.100
   3-Oxooctanoyl-[acyl-carrier protein] + proton + Nicotinamide adenine dinucleotide phosphate - reduced <=> (R)-3-Hydroxyoctanoyl-[acyl-carrier protein] + Nicotinamide adenine dinucleotide phosphate  (cytosol)
   Genes: S97_RS17480
   MetaNetX MNXR68191

88. 3-hydroxyacyl-[acyl-carrier-protein] dehydratase (n-C8:0), EC 4.2.1.59
   (R)-3-Hydroxyoctanoyl-[acyl-carrier protein] => Water + trans-Oct-2-enoyl-[acyl-carrier protein]  (cytosol)
   MetaNetX MNXR68178

89. enoyl-[acyl-carrier-protein] reductase (NADH) (n-C8:0), EC 1.3.1.9
   proton + Nicotinamide adenine dinucleotide - reduced + trans-Oct-2-enoyl-[acyl-carrier protein] => Nicotinamide adenine dinucleotide + Octanoyl-ACP (n-C8:0ACP)  (cytosol)
   Genes: S97_RS05365
   MetaNetX MNXR68782

90. 3-oxoacyl-[acyl-carrier-protein] synthase (n-C10:0), EC 2.3.1.41
   proton + Malonyl-[acyl-carrier protein] + Octanoyl-ACP (n-C8:0ACP) => 3-Oxodecanoyl-[acyl-carrier protein] + acyl carrier protein + Carbon dioxide  (cytosol)
   Genes: S97_RS17500 and (S97_RS17475 or S97_RS05370)
   MetaNetX MNXR81380

91. 3-oxoacyl-[acyl-carrier-protein] reductase (n-C10:0), EC 1.1.1.100
   3-Oxodecanoyl-[acyl-carrier protein] + proton + Nicotinamide adenine dinucleotide phosphate - reduced <=> (R)-3-Hydroxydecanoyl-[acyl-carrier protein] + Nicotinamide adenine dinucleotide phosphate  (cytosol)
   Genes: S97_RS17480
   MetaNetX MNXR68183

92. 3-hydroxyacyl-[acyl-carrier-protein] dehydratase (n-C10:0), EC 4.2.1.59
   (R)-3-Hydroxydecanoyl-[acyl-carrier protein] => Water + trans-Dec-2-enoyl-[acyl-carrier protein]  (cytosol)
   MetaNetX MNXR68167

93. enoyl-[acyl-carrier-protein] reductase (NADH) (n-C10:0), EC 1.3.1.9
   proton + Nicotinamide adenine dinucleotide - reduced + trans-Dec-2-enoyl-[acyl-carrier protein] => Decanoyl-ACP (n-C10:0ACP) + Nicotinamide adenine dinucleotide  (cytosol)
   Genes: S97_RS05365
   MetaNetX MNXR68768

94. 3-oxoacyl-[acyl-carrier-protein] synthase (n-C12:0), EC 2.3.1.41
   Decanoyl-ACP (n-C10:0ACP) + proton + Malonyl-[acyl-carrier protein] => 3-Oxododecanoyl-[acyl-carrier protein] + acyl carrier protein + Carbon dioxide  (cytosol)
   Genes: (S97_RS17475 or S97_RS05370) and S97_RS17500
   MetaNetX MNXR81381

95. 3-oxoacyl-[acyl-carrier-protein] reductase (n-C12:0), EC 1.1.1.100
   3-Oxododecanoyl-[acyl-carrier protein] + proton + Nicotinamide adenine dinucleotide phosphate - reduced <=> (R)-3-Hydroxydodecanoyl-[acyl-carrier protein] + Nicotinamide adenine dinucleotide phosphate  (cytosol)
   Genes: S97_RS17480
   MetaNetX MNXR68184

96. 3-hydroxyacyl-[acyl-carrier-protein] dehydratase (n-C12:0), EC 4.2.1.59
   (R)-3-Hydroxydodecanoyl-[acyl-carrier protein] => Water + trans-Dodec-2-enoyl-[acyl-carrier protein]  (cytosol)
   MetaNetX MNXR68168

97. enoyl-[acyl-carrier-protein] reductase (NADH) (n-C12:0), EC 1.3.1.9
   proton + Nicotinamide adenine dinucleotide - reduced + trans-Dodec-2-enoyl-[acyl-carrier protein] => Dodecanoyl-ACP (n-C12:0ACP) + Nicotinamide adenine dinucleotide  (cytosol)
   Genes: S97_RS05365
   MetaNetX MNXR68770

98. 3-oxoacyl-[acyl-carrier-protein] synthase (n-C14:0), EC 2.3.1.41
   Dodecanoyl-ACP (n-C12:0ACP) + proton + Malonyl-[acyl-carrier protein] => 3-Oxotetradecanoyl-[acyl-carrier protein] + acyl carrier protein + Carbon dioxide  (cytosol)
   Genes: (S97_RS17475 or S97_RS05370) and S97_RS17500
   MetaNetX MNXR81382

99. 3-oxoacyl-[acyl-carrier-protein] reductase (n-C14:0), EC 1.1.1.100
   3-Oxotetradecanoyl-[acyl-carrier protein] + proton + Nicotinamide adenine dinucleotide phosphate - reduced <=> (R)-3-Hydroxytetradecanoyl-[acyl-carrier protein] + Nicotinamide adenine dinucleotide phosphate  (cytosol)
   Genes: S97_RS17480
   MetaNetX MNXR68185

100. 3-hydroxyacyl-[acyl-carrier-protein] dehydratase (n-C14:0), EC 4.2.1.59
   (R)-3-Hydroxytetradecanoyl-[acyl-carrier protein] => Water + trans-Tetradec-2-enoyl-[acyl-carrier protein]  (cytosol)
   MetaNetX MNXR68170

101. enoyl-[acyl-carrier-protein] reductase (NADH) (n-C14:0), EC 1.3.1.9
   proton + Nicotinamide adenine dinucleotide - reduced + trans-Tetradec-2-enoyl-[acyl-carrier protein] => Myristoyl-ACP (n-C14:0ACP) + Nicotinamide adenine dinucleotide  (cytosol)
   Genes: S97_RS05365
   MetaNetX MNXR68773

102. 3-oxoacyl-[acyl-carrier-protein] synthase (n-C16:0), EC 2.3.1.41
   proton + Malonyl-[acyl-carrier protein] + Myristoyl-ACP (n-C14:0ACP) => 3-Oxohexadecanoyl-[acyl-carrier protein] + acyl carrier protein + Carbon dioxide  (cytosol)
   Genes: (S97_RS17475 or S97_RS05370) and S97_RS17500
   MetaNetX MNXR81383

103. 3-oxoacyl-[acyl-carrier-protein] reductase (n-C16:0), EC 1.1.1.100
   3-Oxohexadecanoyl-[acyl-carrier protein] + proton + Nicotinamide adenine dinucleotide phosphate - reduced <=> R-3-hydroxypalmitoyl-[acyl-carrier protein] + Nicotinamide adenine dinucleotide phosphate  (cytosol)
   Genes: S97_RS17480
   MetaNetX MNXR68186

104. 3-hydroxyacyl-[acyl-carrier-protein] dehydratase (n-C16:0), EC 4.2.1.59
   R-3-hydroxypalmitoyl-[acyl-carrier protein] => Water + trans-Hexadec-2-enoyl-[acyl-carrier protein]  (cytosol)
   MetaNetX MNXR68172

105. enoyl-[acyl-carrier-protein] reductase (NADH) (n-C16:0), EC 1.3.1.9
   proton + Nicotinamide adenine dinucleotide - reduced + trans-Hexadec-2-enoyl-[acyl-carrier protein] => Nicotinamide adenine dinucleotide + Palmitoyl-ACP (n-C16:0ACP)  (cytosol)
   Genes: S97_RS05365
   MetaNetX MNXR74372

106. 3-oxoacyl-[acyl-carrier-protein] synthase (n-C18:0), EC 2.3.1.41
   proton + Malonyl-[acyl-carrier protein] + Palmitoyl-ACP (n-C16:0ACP) => 3-Oxooctadecanoyl-[acyl-carrier protein] + acyl carrier protein + Carbon dioxide  (cytosol)
   Genes: S97_RS17500 and (S97_RS05370 or S97_RS17475)
   MetaNetX MNXR79893

107. 3-oxoacyl-[acyl-carrier-protein] reductase (n-C18:0), EC 1.1.1.100
   3-Oxooctadecanoyl-[acyl-carrier protein] + proton + Nicotinamide adenine dinucleotide phosphate - reduced <=> (R)-3-Hydroxyoctadecanoyl-[acyl-carrier protein] + Nicotinamide adenine dinucleotide phosphate  (cytosol)
   Genes: S97_RS17480
   MetaNetX MNXR27735

108. 3-hydroxyacyl-[acyl-carrier-protein] dehydratase (n-C18:0), EC 4.2.1.59
   (R)-3-Hydroxyoctadecanoyl-[acyl-carrier protein] => Water + trans-octadec-2-enoyl-[acyl-carrier protein]  (cytosol)
   MetaNetX MNXR27736

109. enoyl-[acyl-carrier-protein] reductase (NADH) (n-C18:0), EC 1.3.1.9
   proton + Nicotinamide adenine dinucleotide - reduced + trans-octadec-2-enoyl-[acyl-carrier protein] => Nicotinamide adenine dinucleotide + Octadecanoyl-ACP (n-C18:0ACP)  (cytosol)
   Genes: S97_RS05365
   MetaNetX MNXR27738